Fatty acid oxidation in an organism or community that the file does not name (part 1 of 2)
Subsystem of universe_draft (cdanielmachado/carveme), a genome-scale metabolic model of an organism or community that the file does not name. It holds 289 reactions.
The model file names no subsystems; reactions are grouped by the subsystem or pathway that their identifiers have in BiGG, VMH, KEGG or MetaCyc, so a group may be only a fragment of its pathway.

1. Transport of 2-methylcrotonoyl-CoA into cytosol (2MB2COAc)
   Trans-2-Methylbut-2-enoyl-CoA [mitochondria] <-> Trans-2-Methylbut-2-enoyl-CoA [cytosol]

2. Production of tiglylcarnitine (C51CPT1)
   L-Carnitine + Trans-2-Methylbut-2-enoyl-CoA <-> CoA + Tiglyl carnitine; (E)-2-methylbut-2-enoyl carnitin  (cytosol)

3. Transport of tiglyl carnitine into the extra cellular fluid (TIGCRNe)
   Tiglyl carnitine; (E)-2-methylbut-2-enoyl carnitin [cytosol] <-> Tiglyl carnitine; (E)-2-methylbut-2-enoyl carnitin [extracellular space]

4. Transport of (R)-3-hydroxybutanoyl-CoA into cytosol (3HBCOARc)
   (R)-3-Hydroxybutyryl-CoA [mitochondria] <-> (R)-3-Hydroxybutyryl-CoA [cytosol]

5. Production of 3-hydroxybytyryl carnitinec (C4OHc)
   L-Carnitine + (R)-3-Hydroxybutyryl-CoA <-> CoA + 3-hydroxy butyryl carnitine  (cytosol)

6. Transport of 3-hydroxy butyryl carnitine into extra cellular space (BCRNe)
   3-hydroxy butyryl carnitine [cytosol] <-> 3-hydroxy butyryl carnitine [extracellular space]

7. Acetyl-CoA acyltransferase (tetracosanoyl-CoA), peroxisomal (ACACT9p_cho)
   3 Oxohexacosyl CoA + CoA <-> Acetyl-CoA + Lgnccoa c  (peroxisome/glyoxysome)

8. Beta oxidation of long chain fatty acid (FAOXC10080x)
   CoA + Decanoyl-CoA (n-C10:0CoA) + H2O + NAD+ + O2 <-> Acetyl-CoA + Hydrogen peroxide + H+ + NADH + Octanoyl-CoA (n-C8:0CoA)  (peroxisome/glyoxysome)

9. Beta oxidation of long chain fatty acid (FAOXC101_4Zx)
   CoA + H2O + NAD+ + NADPH + O2 + C10:1 fatty acyl-coa <-> Acetyl-CoA + Hydrogen peroxide + NADH + NADP+ + Octanoyl-CoA (n-C8:0CoA)  (peroxisome/glyoxysome)

10. Beta oxidation of fatty acid (FAOXC102_4Z_7Zx)
   CoA + H2O + NAD+ + NADPH + O2 + C10:2 fatty acyl-coa, derived from C18:3 <-> Acetyl-CoA + Hydrogen peroxide + NADH + NADP+ + C8:1 fatty acyl-coa, derived from C18:3  (peroxisome/glyoxysome)

11. Beta oxidation of long chain fatty acid (FAOXC120100x)
   CoA + Dodecanoyl-CoA (n-C12:0CoA) + H2O + NAD+ + O2 <-> Acetyl-CoA + Decanoyl-CoA (n-C10:0CoA) + Hydrogen peroxide + H+ + NADH  (peroxisome/glyoxysome)

12. Beta oxidation of long chain fatty acid (FAOXC122_3Z_6Zx)
   CoA + H2O + NAD+ + C12:2 fatty acyl-coa, derived from C18:3 <-> Acetyl-CoA + H+ + NADH + C10:1 fatty acyl-coa  (peroxisome/glyoxysome)

13. Beta oxidation of fatty acid (FAOXC123_3Z_6Z_9Zx)
   CoA + H2O + NAD+ + C12:3 fatty acyl-coa, derived from C18:3 <-> Acetyl-CoA + H+ + NADH + C10:2 fatty acyl-coa, derived from C18:3  (peroxisome/glyoxysome)

14. Beta oxidation of long chain fatty acid (FAOXC140120x)
   CoA + H2O + NAD+ + O2 + Tetradecanoyl-CoA (n-C14:0CoA) <-> Acetyl-CoA + Dodecanoyl-CoA (n-C12:0CoA) + Hydrogen peroxide + H+ + NADH  (peroxisome/glyoxysome)

15. Beta oxidation of long chain fatty acid (FAOXC142_5Z_8Zx)
   CoA + H2O + NAD+ + O2 + C14:2 fatty acyl-coa, derived from C18:3 <-> Acetyl-CoA + Hydrogen peroxide + H+ + NADH + C12:2 fatty acyl-coa, derived from C18:3  (peroxisome/glyoxysome)

16. Beta oxidation of fatty acid (FAOXC143_5Z_8Z_11Zx)
   CoA + H2O + NAD+ + O2 + C14:3 fatty acyl-coa, derived from C18:3 <-> Acetyl-CoA + Hydrogen peroxide + H+ + NADH + C12:3 fatty acyl-coa, derived from C18:3  (peroxisome/glyoxysome)

17. Beta oxidation of long chain fatty acid (FAOXC160140x)
   CoA + H2O + NAD+ + O2 + Palmitoyl-CoA (n-C16:0CoA) <-> Acetyl-CoA + Hydrogen peroxide + H+ + NADH + Tetradecanoyl-CoA (n-C14:0CoA)  (peroxisome/glyoxysome)

18. Beta oxidation of long chain fatty acid (FAOXC163_4Z_7Z_10Zx)
   CoA + H2O + NAD+ + NADPH + O2 + C16:3 fatty acyl-coa, derived from C18:3 <-> Acetyl-CoA + Hydrogen peroxide + NADH + NADP+ + C14:2 fatty acyl-coa, derived from C18:3  (peroxisome/glyoxysome)

19. Beta oxidation of fatty acid (FAOXC164_4Z_7Z_10Z_13Zx)
   CoA [peroxisome/glyoxysome] + H2O [peroxisome/glyoxysome] + NAD+ [peroxisome/glyoxysome] + NADPH [mitochondria] + O2 [peroxisome/glyoxysome] + C16:4 fatty acyl-coa, derived from C18:4 [peroxisome/glyoxysome] <-> Acetyl-CoA [peroxisome/glyoxysome] + Hydrogen peroxide [peroxisome/glyoxysome] + NADH [peroxisome/glyoxysome] + NADP+ [peroxisome/glyoxysome] + C14:3 fatty acyl-coa, derived from C18:3 [peroxisome/glyoxysome]

20. Beta oxidation of long chain fatty acid (FAOXC183_6Z_9Z_12Zx)
   CoA + H2O + NAD+ + O2 + Lnlncgcoa c <-> Acetyl-CoA + Hydrogen peroxide + H+ + NADH + C16:3 fatty acyl-coa, derived from C18:3  (peroxisome/glyoxysome)

21. Beta oxidation of long chain fatty acid (FAOXC184_3Z_6Z_9Z_12Zx)
   CoA + H2O + NAD+ + C18:4 fatty acyl-coa <-> Acetyl-CoA + H+ + NADH + C16:3 fatty acyl-coa, derived from C18:3  (peroxisome/glyoxysome)

22. Beta oxidation of fatty acid (FAOXC184_6Z_9Z_12Z_15Zx)
   CoA + H2O + NAD+ + O2 + Strdnccoa c <-> Acetyl-CoA + Hydrogen peroxide + H+ + NADH + C16:4 fatty acyl-coa, derived from C18:4  (peroxisome/glyoxysome)

23. Beta oxidation of fatty acid (FAOXC185_3Z_6Z_9Z_12Z_15Zx)
   CoA + H2O + NAD+ + C18:5 fatty acyl-coa, derived from C20:5 <-> Acetyl-CoA + H+ + NADH + C16:4 fatty acyl-coa, derived from C18:4  (peroxisome/glyoxysome)

24. Beta oxidation of long chain fatty acid (FAOXC201181x)
   CoA + H2O + NAD+ + O2 + C20:1 fatty acyl-coa <-> Acetyl-CoA + Hydrogen peroxide + H+ + NADH + Octadecenoyl-CoA (n-C18:1CoA)  (peroxisome/glyoxysome)

25. Beta oxidation of long chain fatty acid (FAOXC204_5Z_8Z_11Z_14Zx)
   CoA + H2O + NAD+ + O2 + Arachdcoa c <-> Acetyl-CoA + Hydrogen peroxide + H+ + NADH + C18:4 fatty acyl-coa  (peroxisome/glyoxysome)

26. Beta oxidation of fatty acid (FAOXC205_5Z_8Z_11Z_14Z_17Zx)
   CoA + H2O + NAD+ + O2 + Tmndnccoa c <-> Acetyl-CoA + Hydrogen peroxide + H+ + NADH + C18:5 fatty acyl-coa, derived from C20:5  (peroxisome/glyoxysome)

27. Beta oxidation of long chain fatty acid (FAOXC220200x)
   CoA + H2O + NAD+ + O2 + C22:0 fatty acyl-coa <-> Acetyl-CoA + Hydrogen peroxide + H+ + NADH + Arachidyl coenzyme A  (peroxisome/glyoxysome)

28. Beta oxidation of long chain fatty acid (FAOXC221201x)
   CoA + H2O + NAD+ + O2 + C22:1 fatty acyl-coa <-> Acetyl-CoA + Hydrogen peroxide + H+ + NADH + C20:1 fatty acyl-coa  (peroxisome/glyoxysome)

29. Beta oxidation of long chain fatty acid (FAOXC225_4Z_7Z_10Z_13Z_16Zx)
   CoA + H2O + NAD+ + NADPH + O2 + Dcsptn1coa c <-> Acetyl-CoA + Hydrogen peroxide + NADH + NADP+ + Arachdcoa c  (peroxisome/glyoxysome)

30. Beta oxidation of long chain fatty acid (FAOXC226205x_cho)
   CoA + H2O + NAD+ + NADPH + O2 + C226coa c <-> Acetyl-CoA + Hydrogen peroxide + NADH + NADP+ + Tmndnccoa c  (peroxisome/glyoxysome)

31. Beta oxidation of long chain fatty acid (FAOXC240220x)
   CoA + H2O + NAD+ + O2 + Lgnccoa c <-> Acetyl-CoA + Hydrogen peroxide + H+ + NADH + C22:0 fatty acyl-coa  (peroxisome/glyoxysome)

32. Beta oxidation of long chain fatty acid (FAOXC241221x)
   CoA + H2O + NAD+ + O2 + Nrvnccoa c <-> Acetyl-CoA + Hydrogen peroxide + H+ + NADH + C22:1 fatty acyl-coa  (peroxisome/glyoxysome)

33. Peroxisomal lumped long chain fatty acid oxidation (FAOXCPRIST2x)
   CoA + H2O + NAD+ + O2 + C13 (trimethyl) fatty acyl-coa <-> Acetyl-CoA + Hydrogen peroxide + H+ + NADH + C11 (trimethyl) fatty acyl-coa  (peroxisome/glyoxysome)

34. Peroxisomal lumped long chain fatty acid oxidation (FAOXCPRIST3x)
   CoA + H2O + NAD+ + O2 + C11 (trimethyl) fatty acyl-coa <-> Hydrogen peroxide + H+ + NADH + Dmnoncoa c + Propanoyl-CoA  (peroxisome/glyoxysome)

35. Peroxisomal lumped long chain fatty acid oxidation (FAOXCPRIST1x)
   CoA + H2O + NAD+ + O2 + Pristcoa c <-> Hydrogen peroxide + H+ + NADH + Propanoyl-CoA + C13 (trimethyl) fatty acyl-coa  (peroxisome/glyoxysome)

36. Palmitoyl-CoA hydrolase Fatty acid elongation in mitochondria EC:3.1.2.22 EC:3.1.2.2 (r0308)
   CoA + H+ + Arachd c <-> H2O + Arachdcoa c  (peroxisome/glyoxysome)

37. Palmitoyl-CoA:L-carnitine O-palmitoyltransferase Fatty acid metabolism EC:2.3.1.21 (r0443)
   L-Carnitine + Arachdcoa c <-> CoA + Arachdcrn c  (peroxisome/glyoxysome)

38. Beta oxidation of fatty acid (C81_5ZCPTx)
   L-Carnitine + C8:1 fatty acyl-coa, derived from C18:3 <-> CoA + C8:1fatty acyl-carnitine, derived from C18:3  (peroxisome/glyoxysome)

39. Beta oxidation of fatty acid (C81CRNtx)
   C8:1fatty acyl-carnitine, derived from C18:3 [peroxisome/glyoxysome] <-> C8:1fatty acyl-carnitine, derived from C18:3 [cytosol]

40. Beta oxidation of fatty acid (C81CRNtm)
   C8:1fatty acyl-carnitine, derived from C18:3 [cytosol] <-> C8:1fatty acyl-carnitine, derived from C18:3 [mitochondria]

41. C8:1 (from C18:3) transport into the mitochondria (C81_5ZCPT2m)
   CoA + C8:1fatty acyl-carnitine, derived from C18:3 <-> L-Carnitine + C8:1 fatty acyl-coa, derived from C18:3  (mitochondria)

42. Beta oxidation of fatty acid (FAOXC102_4Z_7Zm)
   CoA + FAD + H2O + NAD+ + NADPH + C10:2 fatty acyl-coa, derived from C18:3 <-> Acetyl-CoA + FADH2 + NADH + NADP+ + C8:1 fatty acyl-coa, derived from C18:3  (mitochondria)

43. Acetyl-CoA C-acyltransferase (C10:0) (ACACT4m), EC 2.3.1.9
   Acetyl-CoA + Octanoyl-CoA (n-C8:0CoA) <-> CoA + 3-Oxodecanoyl-CoA  (mitochondria)

44. 3-hydroxyacyl-CoA dehydrogenase (C10:0) (HACD4m), EC 1.1.1.35
   H+ + NADH + 3-Oxodecanoyl-CoA <-> NAD+ + (S)-3-Hydroxydecanoyl-CoA  (mitochondria)

45. Enoyl-CoA hydratase (C10:0) (ECOAH4m), EC 4.2.1.74
   (S)-3-Hydroxydecanoyl-CoA <-> H2O + Trans-Dec-2-enoyl-CoA  (mitochondria)

46. Trans-2-enoyl-CoA reductase (NADPH) (C10:0) (ACOAR4m), EC 1.3.1.8
   H+ + NADPH + Trans-Dec-2-enoyl-CoA <-> NADP+ + Decanoyl-CoA (n-C10:0CoA)  (mitochondria)

47. Acetyl-CoA C-acyltransferase (C12:0) (ACACT5m), EC 2.3.1.9
   Acetyl-CoA + Decanoyl-CoA (n-C10:0CoA) <-> CoA + 3-Oxododecanoyl-CoA  (mitochondria)

48. 3-hydroxyacyl-CoA dehydrogenase (C12:0) (HACD5m), EC 1.1.1.35
   H+ + NADH + 3-Oxododecanoyl-CoA <-> NAD+ + (S)-3-Hydroxydodecanoyl-CoA  (mitochondria)

49. Enoyl-CoA hydratase (C12:0) (ECOAH5m), EC 4.2.1.74
   (S)-3-Hydroxydodecanoyl-CoA <-> H2O + Trans-Dodec-2-enoyl-CoA  (mitochondria)

50. Trans-2-enoyl-CoA reductase (NADPH) (C12:0) (ACOAR5m), EC 1.3.1.8
   H+ + NADPH + Trans-Dodec-2-enoyl-CoA <-> NADP+ + Dodecanoyl-CoA (n-C12:0CoA)  (mitochondria)

51. Acetyl-CoA C-acyltransferase (C14:0) (ACACT6m), EC 2.3.1.9
   Acetyl-CoA + Dodecanoyl-CoA (n-C12:0CoA) <-> CoA + 3-Oxotetradecanoyl-CoA  (mitochondria)

52. 3-hydroxyacyl-CoA dehydrogenase (C14:0) (HACD6m), EC 1.1.1.35
   H+ + NADH + 3-Oxotetradecanoyl-CoA <-> NAD+ + (S)-3-Hydroxytetradecanoyl-CoA  (mitochondria)

53. Transport of (S)-3-Hydroxytetradecanoyl-CoA from mitochondria into the cytosol (HTDCACBP)
   (S)-3-Hydroxytetradecanoyl-CoA [mitochondria] <-> (S)-3-Hydroxytetradecanoyl-CoA [cytosol]

54. Production of 3-hydroxytetradecanoylcarnitine (C14OHc)
   (S)-3-Hydroxytetradecanoyl-CoA + L-Carnitine <-> CoA + 3-hydroxy-tetradecanoyl carnitine  (cytosol)

55. Transport of 3-hydroxy-tetradecanoyl carnitine into extra cellular space (HTDCRNe)
   3-hydroxy-tetradecanoyl carnitine [cytosol] <-> 3-hydroxy-tetradecanoyl carnitine [extracellular space]

56. (S)-3-Hydroxytetradecanoyl-CoA hydro-lyase Fatty acid elongation in mitochondria / Fatty acid metabolism EC:4.2.1.17 (r0720)
   H2O + Tetradecenoyl-CoA;(2E)-Tetradecenoyl-CoA <-> (S)-3-Hydroxytetradecanoyl-CoA  (mitochondria)

57. Beta oxidation of long chain fatty acid (FAOXC120100m)
   CoA + FAD + H2O + NAD+ + Dodecanoyl-CoA (n-C12:0CoA) <-> Acetyl-CoA + FADH2 + H+ + NADH + Decanoyl-CoA (n-C10:0CoA)  (mitochondria)

58. Acetyl-CoA C-acyltransferase (C16:0) (ACACT7m), EC 2.3.1.9
   Acetyl-CoA + Tetradecanoyl-CoA (n-C14:0CoA) <-> CoA + 3-Oxohexadecanoyl-CoA  (mitochondria)

59. (S)-3-Hydroxyhexadecanoyl-CoA:NAD+ oxidoreductase Fatty acid elongation in mitochondria / Fatty acid metabolism EC:1.1.1.211 EC:1.1.1.35 (r0714)
   NAD+ + 3-hydroxyhexadecanoylcoa <-> H+ + NADH + 3-Oxohexadecanoyl-CoA  (mitochondria)

60. Beta oxidation of long chain fatty acid (FAOXC10080m)
   CoA + FAD + H2O + NAD+ + Decanoyl-CoA (n-C10:0CoA) <-> Acetyl-CoA + FADH2 + H+ + NADH + Octanoyl-CoA (n-C8:0CoA)  (mitochondria)

61. Beta oxidation fatty acid (FAOXC101_3Em)
   CoA + H2O + NAD+ + C10:1 fatty acyl-coa, derived from C18:1 <-> Acetyl-CoA + H+ + NADH + Octanoyl-CoA (n-C8:0CoA)  (mitochondria)

62. Beta oxidation of fatty acid (FAOXC101_4Em)
   CoA + FAD + H2O + NAD+ + NADPH + C10:1 fatty acyl-coa, derived from C18:2 <-> Acetyl-CoA + FADH2 + NADH + NADP+ + Octanoyl-CoA (n-C8:0CoA)  (mitochondria)

63. Beta oxidation of fatty acid (FAOXC101_4Zm)
   CoA + FAD + H2O + NAD+ + NADPH + C10:1 fatty acyl-coa <-> Acetyl-CoA + FADH2 + NADH + NADP+ + Octanoyl-CoA (n-C8:0CoA)  (mitochondria)

64. Beta oxidation of long chain fatty acid (FAOXC11)
   CoA + H2O + NAD+ + Dmnoncoa c <-> Acetyl-CoA + H+ + NADH + Dmhptcoa c  (mitochondria)

65. Beta oxidation of long chain fatty acid (odd chain) (FAOXC11090m)
   CoA + FAD + H2O + NAD+ + C11:0 fatty acyl-coa <-> Acetyl-CoA + FADH2 + H+ + NADH + C9:0 fatty acyl-coa  (mitochondria)

66. Beta oxidation of long chain fatty acid (FAOXC11_cho)
   CoA + FAD + H2O + NAD+ + Dmnoncoa c <-> Acetyl-CoA + FADH2 + H+ + NADH + Dmhptcoa c  (mitochondria)

67. Beta oxidation fatty acid (FAOXC121_3Em)
   CoA + H2O + NAD+ + C12:1 fatty acyl-coa, derived from C18:1 <-> Acetyl-CoA + H+ + NADH + Decanoyl-CoA (n-C10:0CoA)  (mitochondria)

68. Beta oxidation fatty acid (FAOXC121_3Zm)
   CoA + H2O + NAD+ + C12:1 fatty acyl-coa, derived from C18:1 <-> Acetyl-CoA + H+ + NADH + Decanoyl-CoA (n-C10:0CoA)  (mitochondria)

69. Beta oxidation fatty acid (FAOXC121_5Em)
   CoA + FAD + H2O + NAD+ + C12:1 fatty acyl-coa, derived from C18:1 <-> Acetyl-CoA + FADH2 + H+ + NADH + C10:1 fatty acyl-coa, derived from C18:1  (mitochondria)

70. Beta oxidation of fatty acid (FAOXC122_3E_6Em)
   CoA + H2O + NAD+ + C12:2 fatty acyl-coa, derived from C18:2 <-> Acetyl-CoA + H+ + NADH + C10:1 fatty acyl-coa, derived from C18:2  (mitochondria)

71. Beta oxidation of long chain fatty acid (FAOXC122_3Z_6Zm)
   CoA + H2O + NAD+ + C12:2 fatty acyl-coa, derived from C18:3 <-> Acetyl-CoA + H+ + NADH + C10:1 fatty acyl-coa  (mitochondria)

72. Beta oxidation of fatty acid (FAOXC123_3Z_6Z_9Zm)
   CoA + H2O + NAD+ + C12:3 fatty acyl-coa, derived from C18:3 <-> Acetyl-CoA + H+ + NADH + C10:2 fatty acyl-coa, derived from C18:3  (mitochondria)

73. Beta oxidation of long chain fatty acid (odd chain) (FAOXC130110m)
   CoA + FAD + H2O + NAD+ + C13:0 fatty acyl-coa <-> Acetyl-CoA + FADH2 + H+ + NADH + C11:0 fatty acyl-coa  (mitochondria)

74. Beta oxidation of long chain fatty acid (FAOXC140)
   6 CoA + 6 FAD + 6 H2O + 6 NAD+ + Tetradecanoyl-CoA (n-C14:0CoA) <-> 7 Acetyl-CoA + 6 FADH2 + 6 H+ + 6 NADH  (mitochondria)

75. Beta oxidation of long chain fatty acid (FAOXC140120m)
   CoA + FAD + H2O + NAD+ + Tetradecanoyl-CoA (n-C14:0CoA) <-> Acetyl-CoA + FADH2 + H+ + NADH + Dodecanoyl-CoA (n-C12:0CoA)  (mitochondria)

76. Beta oxidation fatty acid (FAOXC141_5Em)
   CoA + FAD + H2O + NAD+ + C14:1 fatty acyl-coa, derived from C18:1 <-> Acetyl-CoA + FADH2 + H+ + NADH + C12:1 fatty acyl-coa, derived from C18:1  (mitochondria)

77. Beta oxidation fatty acid (FAOXC141_5Zm)
   CoA + FAD + H2O + NAD+ + C14:1 fatty acyl-coa, derived from C18:1 <-> Acetyl-CoA + FADH2 + H+ + NADH + C12:1 fatty acyl-coa, derived from C18:1  (mitochondria)

78. Beta oxidation fatty acid (FAOXC141_7Em)
   CoA + FAD + H2O + NAD+ + C14:1 fatty acyl-coa, derived from C18:1 <-> Acetyl-CoA + FADH2 + H+ + NADH + C12:1 fatty acyl-coa, derived from C18:1  (mitochondria)

79. Beta oxidation of fatty acid (FAOXC142_5E_8Em)
   CoA + FAD + H2O + NAD+ + C14:2 fatty acyl-coa, derived from C18:2 <-> Acetyl-CoA + FADH2 + H+ + NADH + C12:2 fatty acyl-coa, derived from C18:2  (mitochondria)

80. Beta oxidation of long chain fatty acid (FAOXC142_5Z_8Zm)
   CoA + FAD + H2O + NAD+ + C14:2 fatty acyl-coa, derived from C18:3 <-> Acetyl-CoA + FADH2 + H+ + NADH + C12:2 fatty acyl-coa, derived from C18:3  (mitochondria)

81. Beta oxidation of fatty acid (FAOXC143_5Z_8Z_11Zm)
   CoA + FAD + H2O + NAD+ + C14:3 fatty acyl-coa, derived from C18:3 <-> Acetyl-CoA + FADH2 + H+ + NADH + C12:3 fatty acyl-coa, derived from C18:3  (mitochondria)

82. Beta oxidation of long chain fatty acid (odd chain) (FAOXC150130m)
   CoA + FAD + H2O + NAD+ + Ptdcacoa c <-> Acetyl-CoA + FADH2 + H+ + NADH + C13:0 fatty acyl-coa  (mitochondria)

83. Beta oxidation of long chain fatty acid (odd chain) (FAOXC150m)
   6 CoA + 6 FAD + 6 H2O + 6 NAD+ + Ptdcacoa c <-> 6 Acetyl-CoA + 6 FADH2 + 6 H+ + 6 NADH + Propanoyl-CoA  (mitochondria)

84. Beta oxidation of long chain fatty acid (FAOXC160)
   7 CoA + 7 FAD + 7 H2O + 7 NAD+ + Palmitoyl-CoA (n-C16:0CoA) <-> 8 Acetyl-CoA + 7 FADH2 + 7 H+ + 7 NADH  (mitochondria)

85. Beta oxidation of long chain fatty acid (FAOXC160140m)
   CoA + FAD + H2O + NAD+ + Palmitoyl-CoA (n-C16:0CoA) <-> Acetyl-CoA + FADH2 + H+ + NADH + Tetradecanoyl-CoA (n-C14:0CoA)  (mitochondria)

86. Beta oxidation of long chain fatty acid (FAOXC16080m)
   4 CoA + 4 FAD + 4 H2O + 4 NAD+ + Palmitoyl-CoA (n-C16:0CoA) <-> 4 Acetyl-CoA + 4 FADH2 + 4 H+ + 4 NADH + Octanoyl-CoA (n-C8:0CoA)  (mitochondria)

87. Beta oxidation fatty acid (FAOXC1611402m)
   CoA + H2O + NAD+ + Hexadecenoyl-CoA (n-C16:1CoA) <-> Acetyl-CoA + H+ + NADH + Tetradecanoyl-CoA (n-C14:0CoA)  (mitochondria)

88. Beta oxidation fatty acid (FAOXC161140m)
   CoA + H2O + NAD+ + Trans-Hexadec-2-enoyl-CoA <-> Acetyl-CoA + H+ + NADH + Tetradecanoyl-CoA (n-C14:0CoA)  (mitochondria)

89. Beta oxidation fatty acid (FAOXC161_7Em)
   CoA + FAD + H2O + NAD+ + C16:1 fatty acyl-coa, derived from C18:1 <-> Acetyl-CoA + FADH2 + H+ + NADH + C14:1 fatty acyl-coa, derived from C18:1  (mitochondria)

90. Beta oxidation fatty acid (FAOXC161_7Zm)
   CoA + FAD + H2O + NAD+ + C16:1 fatty acyl-coa, derived from C18:1 <-> Acetyl-CoA + FADH2 + H+ + NADH + C14:1 fatty acyl-coa, derived from C18:1  (mitochondria)

91. Beta oxidation  fatty acid (FAOXC16180m)
   4 CoA + 3 FAD + 4 H2O + 4 NAD+ + Hexadecenoyl-CoA (n-C16:1CoA) <-> 4 Acetyl-CoA + 3 FADH2 + 4 H+ + 4 NADH + Octanoyl-CoA (n-C8:0CoA)  (mitochondria)

92. Beta oxidation fatty acid (FAOXC161_9Em)
   CoA + FAD + H2O + NAD+ + C16:1 fatty acyl-coa, derived from C18:1 <-> Acetyl-CoA + FADH2 + H+ + NADH + C14:1 fatty acyl-coa, derived from C18:1  (mitochondria)

93. Beta oxidation of fatty acid (FAOXC162_7E_10Em)
   CoA + FAD + H2O + NAD+ + C16:2 fatty acyl-coa, derived from C18:2 <-> Acetyl-CoA + FADH2 + H+ + NADH + C14:2 fatty acyl-coa, derived from C18:2  (mitochondria)

94. Beta oxidation of fatty acid (FAOXC162_7Z_10Zm)
   CoA + FAD + H2O + NAD+ + C16:2 fatty acyl-coa, derived from C18:2 <-> Acetyl-CoA + FADH2 + H+ + NADH + C14:2 fatty acyl-coa, derived from C18:3  (mitochondria)

95. Beta oxidation of long chain fatty acid (FAOXC163_4Z_7Z_10Zm)
   CoA + FAD + H2O + NAD+ + NADPH + C16:3 fatty acyl-coa, derived from C18:3 <-> Acetyl-CoA + FADH2 + NADH + NADP+ + C14:2 fatty acyl-coa, derived from C18:3  (mitochondria)

96. Beta oxidation of fatty acid (FAOXC163_7Z_10Z_13Zm)
   CoA + FAD + H2O + NAD+ + C16:3 fatty acyl-coa, derived from C18:3 <-> Acetyl-CoA + FADH2 + H+ + NADH + C14:3 fatty acyl-coa, derived from C18:3  (mitochondria)

97. Beta oxidation of fatty acid (FAOXC164_4Z_7Z_10Z_13Zm)
   CoA + FAD + H2O + NAD+ + NADPH + C16:4 fatty acyl-coa, derived from C18:4 <-> Acetyl-CoA + FADH2 + NADH + NADP+ + C14:3 fatty acyl-coa, derived from C18:3  (mitochondria)

98. Beta oxidation of long chain fatty acid (odd chain) (FAOXC170150m)
   CoA + FAD + H2O + NAD+ + Hpdcacoa c <-> Acetyl-CoA + FADH2 + H+ + NADH + Ptdcacoa c  (mitochondria)

99. Beta oxidation of long chain fatty acid (odd chain) (FAOXC170m)
   7 CoA + 7 FAD + 7 H2O + 7 NAD+ + Hpdcacoa c <-> 7 Acetyl-CoA + 7 FADH2 + 7 H+ + 7 NADH + Propanoyl-CoA  (mitochondria)

100. Beta oxidation of long chain fatty acid (FAOXC180)
   CoA + FAD + H2O + NAD+ + Stearoyl-CoA (n-C18:0CoA) <-> Acetyl-CoA + FADH2 + H+ + NADH + Palmitoyl-CoA (n-C16:0CoA)  (mitochondria)

101. Beta oxidation fatty acid (FAOXC181_11Em)
   CoA + FAD + H2O + NAD+ + Vacccoa c <-> Acetyl-CoA + FADH2 + H+ + NADH + C16:1 fatty acyl-coa, derived from C18:1  (mitochondria)

102. Beta oxidation  fatty acid (FAOXC1811601m)
   5 CoA + 4 FAD + 5 H2O + 5 NAD+ + Trans-Octadec-2-enoyl-CoA <-> 5 Acetyl-CoA + 4 FADH2 + 5 H+ + 5 NADH + Octanoyl-CoA (n-C8:0CoA)  (mitochondria)

103. Beta oxidation  fatty acid (FAOXC1811602m)
   5 CoA + 4 FAD + 5 H2O + 5 NAD+ + Vacccoa c <-> 5 Acetyl-CoA + 4 FADH2 + 5 H+ + 5 NADH + Octanoyl-CoA (n-C8:0CoA)  (mitochondria)

104. Beta oxidation  fatty acid (FAOXC1811603m)
   5 CoA + 4 FAD + 5 H2O + 5 NAD+ + Octadecenoyl-CoA (n-C18:1CoA) <-> 5 Acetyl-CoA + 4 FADH2 + 5 H+ + 5 NADH + Octanoyl-CoA (n-C8:0CoA)  (mitochondria)

105. Beta oxidation fatty acid (FAOXC181_9Em)
   CoA + FAD + H2O + NAD+ + Trans-Octadec-2-enoyl-CoA <-> Acetyl-CoA + FADH2 + H+ + NADH + C16:1 fatty acyl-coa, derived from C18:1  (mitochondria)

106. Beta oxidation fatty acid (FAOXC181_9Zm)
   CoA + FAD + H2O + NAD+ + Octadecenoyl-CoA (n-C18:1CoA) <-> Acetyl-CoA + FADH2 + H+ + NADH + C16:1 fatty acyl-coa, derived from C18:1  (mitochondria)

107. Beta oxidation of fatty acid (FAOXC182806m)
   5 CoA + 3 FAD + 5 H2O + 5 NAD+ + Lnlccoa c <-> 5 Acetyl-CoA + 3 FADH2 + 5 H+ + 5 NADH + Octanoyl-CoA (n-C8:0CoA)  (mitochondria)

108. Beta oxidation of fatty acid (FAOXC18280m)
   5 CoA + 3 FAD + 5 H2O + 5 NAD+ + Lneldccoa c <-> 5 Acetyl-CoA + 3 FADH2 + 5 H+ + 5 NADH + Octanoyl-CoA (n-C8:0CoA)  (mitochondria)

109. Beta oxidation of fatty acid (FAOXC182_9E_12Em)
   CoA + FAD + H2O + NAD+ + Lneldccoa c <-> Acetyl-CoA + FADH2 + H+ + NADH + C16:2 fatty acyl-coa, derived from C18:2  (mitochondria)

110. Beta oxidation of fatty acid (FAOXC182_9Z_12Zm)
   CoA + FAD + H2O + NAD+ + Lnlccoa c <-> Acetyl-CoA + FADH2 + H+ + NADH + C16:2 fatty acyl-coa, derived from C18:2  (mitochondria)

111. Beta oxidation of long chain fatty acid (FAOXC183_6Z_9Z_12Zm)
   CoA + FAD + H2O + NAD+ + Lnlncgcoa c <-> Acetyl-CoA + FADH2 + H+ + NADH + C16:3 fatty acyl-coa, derived from C18:3  (mitochondria)

112. Beta oxidation of fatty acid (FAOXC183803m)
   5 CoA + 2 FAD + 5 H2O + 5 NAD+ + Lnlncacoa c <-> 5 Acetyl-CoA + 2 FADH2 + 5 H+ + 5 NADH + Octanoyl-CoA (n-C8:0CoA)  (mitochondria)

113. Beta oxidation of fatty acid (FAOXC183806m)
   5 CoA + 5 H2O + 5 NAD+ + 2 O2 + Lnlncgcoa c <-> 5 Acetyl-CoA + 2 Hydrogen peroxide + 5 H+ + 5 NADH + Octanoyl-CoA (n-C8:0CoA)  (mitochondria)

114. Beta oxidation of fatty acid (FAOXC183_9Z_12Z_15Zm)
   CoA + FAD + H2O + NAD+ + Lnlncacoa c <-> Acetyl-CoA + FADH2 + H+ + NADH + C16:3 fatty acyl-coa, derived from C18:3  (mitochondria)

115. Beta oxidation of long chain fatty acid (FAOXC184_3Z_6Z_9Z_12Zm)
   CoA + H2O + NAD+ + C18:4 fatty acyl-coa <-> Acetyl-CoA + H+ + NADH + C16:3 fatty acyl-coa, derived from C18:3  (mitochondria)

116. Beta oxidation of fatty acid (FAOXC184_6Z_9Z_12Z_15Zm)
   CoA + FAD + H2O + NAD+ + Strdnccoa c <-> Acetyl-CoA + FADH2 + H+ + NADH + C16:4 fatty acyl-coa, derived from C18:4  (mitochondria)

117. Beta oxidation of fatty acid (FAOXC18480m)
   5 CoA + FAD + 5 H2O + 5 NAD+ + Strdnccoa c <-> 5 Acetyl-CoA + FADH2 + 5 H+ + 5 NADH + Octanoyl-CoA (n-C8:0CoA)  (mitochondria)

118. Beta oxidation of fatty acid (FAOXC185_3Z_6Z_9Z_12Z_15Zm)
   CoA + H2O + NAD+ + C18:5 fatty acyl-coa, derived from C20:5 <-> Acetyl-CoA + H+ + NADH + C16:4 fatty acyl-coa, derived from C18:4  (mitochondria)

119. Beta oxidation of long chain fatty acid (FAOXC200180m)
   CoA + FAD + H2O + NAD+ + Arachidyl coenzyme A <-> Acetyl-CoA + FADH2 + H+ + NADH + Stearoyl-CoA (n-C18:0CoA)  (mitochondria)

120. Beta oxidation of fatty acid (FAOXC2031836m)
   CoA + FAD + H2O + NAD+ + Dlnlcgcoa c <-> Acetyl-CoA + FADH2 + H+ + NADH + Lnlncgcoa c  (mitochondria)

121. Beta oxidation of long chain fatty acid (FAOXC204)
   9 CoA + 5 FAD + 9 H2O + 9 NAD+ + Arachdcoa c <-> 10 Acetyl-CoA + 5 FADH2 + 9 H+ + 9 NADH  (mitochondria)

122. Beta oxidation  fatty acid (FAOXC204184m)
   CoA + FAD + H2O + NAD+ + Eicostetcoa c <-> Acetyl-CoA + FADH2 + H+ + NADH + Strdnccoa c  (mitochondria)

123. Beta oxidation of long chain fatty acid (FAOXC204_5Z_8Z_11Z_14Zm)
   CoA + FAD + H2O + NAD+ + Arachdcoa c <-> Acetyl-CoA + FADH2 + H+ + NADH + C18:4 fatty acyl-coa  (mitochondria)

124. Beta oxidation of fatty acid (FAOXC2051843m)
   CoA + H2O + NAD+ + Tmndnccoa c <-> Acetyl-CoA + H+ + NADH + Strdnccoa c  (mitochondria)

125. Beta oxidation of fatty acid (FAOXC205_5Z_8Z_11Z_14Z_17Zm)
   CoA + FAD + H2O + NAD+ + Tmndnccoa c <-> Acetyl-CoA + FADH2 + H+ + NADH + C18:5 fatty acyl-coa, derived from C20:5  (mitochondria)

126. Beta oxidation of long chain fatty acid (FAOXC2242046m)
   CoA + FAD + H2O + NAD+ + Adrncoa c <-> Acetyl-CoA + FADH2 + H+ + NADH + Arachdcoa c  (mitochondria)

127. Beta oxidation of fatty acid (FAOXC2251836m)
   2 CoA + 2 H2O + 2 NAD+ + Dcsptn1coa c <-> 2 Acetyl-CoA + 2 H+ + 2 NADH + Lnlncgcoa c  (mitochondria)

128. Beta oxidation of long chain fatty acid (FAOXC2252053m)
   CoA + H2O + NAD+ + O2 + Dcsptn1coa c <-> Acetyl-CoA + Hydrogen peroxide + H+ + NADH + Tmndnccoa c  (mitochondria)

129. Beta oxidation of long chain fatty acid (FAOXC225_4Z_7Z_10Z_13Z_16Zm)
   CoA + FAD + H2O + NAD+ + NADPH + Dcsptn1coa c <-> Acetyl-CoA + FADH2 + NADH + NADP+ + Arachdcoa c  (mitochondria)